Skeletal Muscle ['T1(81429)'] (ACabbia/tissueModels-distance): Pyruvate metabolism
Organism: an organism or community that the file does not name
13 reactions and 35 genes.
The model file names no subsystems; reactions are grouped by the subsystem or pathway that their identifiers have in BiGG, VMH, KEGG or MetaCyc, so a group may be only a fragment of its pathway.

reaction | equation | compartment | EC | gene rule | PMID
acetate-CoA ligase (AMP-forming) | ATP(4-) + coenzyme A(4-) + propionate → AMP(2-) + propionyl-CoA(4-) + diphosphate(3-) | mitochondrion | 6.2.1.17 | HGNC:16091 or HGNC:24723 | -
acetyl-CoA synthetase | acetate + ATP(4-) + coenzyme A(4-) → acetyl-CoA(4-) + AMP(2-) + diphosphate(3-) | cytoplasm | 6.2.1.1 | HGNC:15814 or HGNC:21298 | -
acetyl-CoA synthetase | acetate + ATP(4-) + coenzyme A(4-) → acetyl-CoA(4-) + AMP(2-) + diphosphate(3-) | mitochondrion | 6.2.1.1 | HGNC:16091 | -
alcohol dehydrogenase (L-lactaldehyde) | (S)-lactaldehyde + NAD(1-) → H+ + methylglyoxal + NADH(2-) | cytoplasm | 1.1.1.21, 1.1.1.6, 1.1.1.78 | HGNC:16354 or (HGNC:249 and HGNC:250) or (HGNC:249 and HGNC:251) or HGNC:249 or (HGNC:250 and HGNC:251) or HGNC:250 or HGNC:251 or HGNC:252 or HGNC:253 or HGNC:255 or HGNC:256 or HGNC:28697 | -
D-Lactaldehyde:NAD+ oxidoreductase (glutathione-formylating) | glutathionate(1-) + (R)-lactaldehyde + NAD(1-) ⇌ H+ + (R)-S-lactoylglutathionate(1-) + NADH(2-) | cytoplasm | - | HGNC:253 | -
aldose reductase (acetol) | hydroxyacetone + H+ + NADPH(4-) → (S)-propane-1,2-diol + NADP(3-) | cytoplasm | - | HGNC:380 or HGNC:381 or HGNC:389 | -
glycine-cleavage complex (lipoamide), mitochondrial | dihydrolipoamide + NAD(1-) ⇌ H+ + lipoamide + NADH(2-) | mitochondrion | 1.8.1, 1.8.1.4 | HGNC:2898 and HGNC:4208 and HGNC:4313 and HGNC:473 | -
L-lactate dehydrogenase | (S)-lactate + NAD(1-) ⇌ H+ + NADH(2-) + pyruvate | mitochondrion | 1.1.1.27 | HGNC:19708 or HGNC:6535 or HGNC:6541 | -
pyruvate carboxylase | ATP(4-) + hydrogencarbonate + pyruvate → ADP(3-) + H+ + oxaloacetate(2-) + phosphate | mitochondrion | 6.4.1.1 | HGNC:8636 | -
lactaldehyde dehydrogenase | H2O + (R)-lactaldehyde + NAD(1-) → 2 H+ + (R)-lactate + NADH(2-) | cytoplasm | 1.2.1.23, 1.2.1.3 | HGNC:15472 or HGNC:402 or HGNC:403 or HGNC:405 or HGNC:409 or HGNC:410 or HGNC:411 or HGNC:412 or HGNC:877 | -
malic enzyme (NAD), mitochondrial | (S)-malate(2-) + NAD(1-) → CO2 + NADH(2-) + pyruvate | mitochondrion | 1.1.1.38, 1.1.1.39 | HGNC:6984 | -
malic enzyme (NADP), mitochondrial | (S)-malate(2-) + NADP(3-) → CO2 + NADPH(4-) + pyruvate | mitochondrion | 1.1.1.40 | HGNC:6984 or HGNC:6985 | -
methyglyoxylate synthase 2 (from g3p) | glyceraldehyde 3-phosphate(2-) → methylglyoxal + phosphate | cytoplasm | - | - | -

Genes: HGNC:16091, HGNC:24723, HGNC:15814, HGNC:21298, HGNC:16354, HGNC:249, HGNC:250, HGNC:251, HGNC:252, HGNC:253, HGNC:255, HGNC:256, HGNC:28697, HGNC:380, HGNC:381, HGNC:389, HGNC:2898, HGNC:4208, HGNC:4313, HGNC:473, HGNC:15472, HGNC:402, HGNC:403, HGNC:405, HGNC:409, HGNC:410, HGNC:411, HGNC:412, HGNC:877, HGNC:19708, HGNC:6535, HGNC:6541, HGNC:6984, HGNC:6985, HGNC:8636